Cardiolipin Biosynthesis CL(14:1(11Z)/14:1(9Z)/18:0/26:1(9Z)) (SMP0008780, PW009638)

Organism: Saccharomyces cerevisiae
Category: Metabolite Pathway / Metabolic

Description
The biosynthesis of cardiolipin (CL) begins in the endoplasmic reticulum. Glycerone phosphate interacts with an NADPH resulting in the release of NADP and glycerol 3-phosphate. Glycerol 3-phosphate reacts with glycerol-3-phosphate O-acyltransferase resulting in the release of 1-acyl-sn-glycerol 3-phosphate (lysophosphatidic acid or LysoPA). The resulting compound reacts with an acyl-CoA via lysophosphatidate acyltransferase, resulting in the release of a phosphatidic acid (PA or 1,2-diacyl-sn-glycerol 3-phosphate). Phosphatidic acid is transported to the mitochondrial outer membrane. Once in, it gets transported into the mitochondrial inner membrane. The phosphatidic acid reacts with cytidine triphosphate through a phosphatidate cytidyltransferase resulting in the release of a CDP-diacylglycerol (CDP-DG). The resulting compound reacts with a glycerol 3-phosphate through a CDP-diacylglycerol-glycerol-3-phosphate 3-phosphatidyltransferase resulting in the release of cytidine monophosphate and phosphatidylglycerophosphate (PGP). PGP reacts with phosphatidylglycerophosphatase GEP4 resulting in the release of phosphatidylglycerol (PG). PG reacts with a CDP-DG through a cardiolipin synthase resulting in the release of CL and cytidine monophosphate. Cardiolipin remodelling begins with the removal of an acyl chain to form 1-monolysocardiolipin (1-MLCL) via the lipase Cld1p. This is followed by the enzyme Taz1p transferring an acyl chain from a phospholipid (e.g. phosphatidylcholine) to reform cardiolipin.

Reactions
1. Hydrogen Ion + Glycerone phosphate + NADPH => NADP + Glycerol 3-phosphate
2. (2E)-Hexadecenoyl-CoA + Glycerol 3-phosphate => Coenzyme A + 1-palmitoylglycerol 3-phosphate; catalyst: Glycerol-3-phosphate O-acyltransferase (GPT2, SCT1)
3. Palmityl-CoA + 1-palmitoylglycerol 3-phosphate => Coenzyme A + PA(14:1(11Z)/14:1(9Z)); catalyst: oleoyl-CoA: lysophosphatidate acyltransferase (LOA1, ALE1, TGL4, SLC1, TGL5)
4. Transport: PA(14:1(11Z)/14:1(9Z)) [Mitochondrial Outer Membrane] => PA(14:1(11Z)/14:1(9Z)) [Inner Membrane]; transporter: Ups1/Mdm35p heterodimer (UPS1, MDM35)
5. Transport: PA(14:1(11Z)/14:1(9Z)) [Endoplasmic Reticulum] => PA(14:1(11Z)/14:1(9Z)) [Mitochondrial Outer Membrane]; transporter: ERMES COMPLEX (MMM1, MDM12, MDM10, MDM34)
6. PA(14:1(11Z)/14:1(9Z)) + Cytidine triphosphate + Hydrogen Ion => CDP-DG(14:1(11Z)/14:1(9Z)) + Pyrophosphate; catalyst: Phosphatidate cytidylyltransferase (CDS1, TAM41); EC 2.7.7.41
7. CDP-DG(14:1(11Z)/14:1(9Z)) + Glycerol 3-phosphate => Cytidine monophosphate + PGP(16:0/16:0) + Hydrogen Ion; catalyst: CDP-diacylglycerol--glycerol-3-phosphate 3-phosphatidyltransferase (PGS1); EC 2.7.8.5
8. Water + PGP(16:0/16:0) => PG(16:0/16:0) + Phosphate; catalyst: Phosphatidylglycerophosphatase GEP4, mitochondrial (GEP4); EC 3.1.3.27
9. PG(16:0/16:0) + CDP-DG(18:0/26:1(9Z)) => Cytidine monophosphate + CL(14:1(11Z)/14:1(9Z)/18:0/26:1(9Z)) + Hydrogen Ion; catalyst: Cardiolipin synthase (CMP-forming) (CRD1); EC 2.7.8.41
10. CL(14:1(11Z)/14:1(9Z)/18:0/26:1(9Z)) => CL(14:1(11Z)/14:1(9Z)/18:0/26:1(9Z)) (the change is not specified)
11. CL(14:1(11Z)/14:1(9Z)/18:0/26:1(9Z)) => 1-MLCL(0:0/16:0/16:0/16:0); catalyst: lipase Cldp1 (CENPK1137D_3078)
12. 1-MLCL(0:0/16:0/16:0/16:0) => 2-MLCL(16:0/16:0/16:0/0:0)
13. 2-MLCL(16:0/16:0/16:0/0:0) => 2-MLCL(16:0/16:0/16:0/0:0) (the change is not specified)
14. 2-MLCL(16:0/16:0/16:0/0:0) => CL(14:1(11Z)/14:1(9Z)/18:0/26:1(9Z)); catalyst: transacylase Taz1p (CENPK1137D_1833)

Proteins
Glycerol-3-phosphate O-acyltransferase 2 (GPT2, P36148); Glycerol-3-phosphate O-acyltransferase 1 (SCT1, P32784); acyl-CoA:lyso-phospholipid acyltransferase (ALE1, Q08548); Probable 1-acyl-sn-glycerol-3-phosphate acyltransferase (SLC1, P33333); Lipase 4 (TGL4, P36165); Lysophosphatidic acid:oleoyl-CoA acyltransferase 1 (LOA1, Q06508); Lipase 5 (TGL5, Q12043); CDP-diacylglycerol--glycerol-3-phosphate 3-phosphatidyltransferase (PGS1, P25578); Phosphatidate cytidylyltransferase, mitochondrial (TAM41, P53230); Phosphatidylglycerophosphatase GEP4, mitochondrial (GEP4, P38812); Protein UPS1, mitochondrial (UPS1, Q05776); Mitochondrial distribution and morphology protein 34 (MDM34, P53083); Phosphatidate cytidylyltransferase (CDS1, P38221); Mitochondrial distribution and morphology protein 35 (MDM35, O60200); Maintenance of mitochondrial morphology protein 1 (MMM1, P41800); Mitochondrial distribution and morphology protein 10 (MDM10, P18409); Mitochondrial distribution and morphology protein 12 (MDM12, Q92328); Cardiolipin synthase (CMP-forming) (CRD1, Q07560); lipase Cldp1 (CENPK1137D_3078, N1P9W4); transacylase Taz1p (CENPK1137D_1833, N1NWI7)

Metabolites
(2E)-Hexadecenoyl-CoA; 1-MLCL(0:0/16:0/16:0/16:0); 1-palmitoylglycerol 3-phosphate; 2-MLCL(16:0/16:0/16:0/0:0); CDP-DG(14:1(11Z)/14:1(9Z)); CDP-DG(18:0/26:1(9Z)); CL(14:1(11Z)/14:1(9Z)/18:0/26:1(9Z)); Coenzyme A; Cytidine monophosphate; Cytidine triphosphate; Glycerol 3-phosphate; Glycerone phosphate; Hydrogen Ion; NADP; NADPH; PA(14:1(11Z)/14:1(9Z)); PG(16:0/16:0); PGP(16:0/16:0); Palmityl-CoA; Phosphate; Pyrophosphate; Water

References
PMID 8196651, PMID 7961476, PMID 15210723, PMID 7476212, PMID 8789261, PMID 9169874, PMID 11544256, PMID 8196765, PMID 24374639, PMID 7608137, PMID 1332308, PMID 8972579, PMID 8203164